Cardiolipin Biosynthesis CL(18:0/18:1(11Z)/22:5(4Z,7Z,10Z,13Z,16Z)/18:1(11Z)) (SMP0078337, PW079353)

Organism: Bos taurus
Category: Metabolite Pathway / Metabolic
Propagated by homology from SMP0028139

Steps
1. NADH + Dihydroxyacetone phosphate + Hydrogen Ion => NAD + Glycerol 3-phosphate; catalyst: Glycerol-3-phosphate dehydrogenase [NAD(+)], cytoplasmic (GPD1)
2. Stearoyl-CoA + Glycerol 3-phosphate => Coenzyme A + LPA(18:0/0:0); catalyst: Dihydroxyacetone phosphate acyltransferase (GNPAT)
3. LPA(18:0/0:0) + cis-Vaccenoyl-CoA => Coenzyme A + PA(18:0/18:1(11Z)); catalyst: 1-acyl-sn-glycerol-3-phosphate acyltransferase delta (AGPAT4)
4. Transport: PA(18:0/18:1(11Z)) [Mitochondrial Outer Membrane] => PA(18:0/18:1(11Z)) [Mitochondrial Inner Membrane]
5. Cytidine triphosphate + PA(18:0/18:1(11Z)) => CDP-DG(18:0/18:1(11Z)) + Pyrophosphate; catalyst: Phosphatidate cytidylyltransferase 2 (CDS2); EC 2.7.7.41
6. CDP-DG(18:0/18:1(11Z)) + Glycerol 3-phosphate => Cytidine monophosphate + PGP(18:0/18:1(11Z)); catalyst: CDP-diacylglycerol--glycerol-3-phosphate 3-phosphatidyltransferase, mitochondrial (PGS1); EC 2.7.8.5
7. Water + PGP(18:0/18:1(11Z)) => PG(18:0/18:1(11Z)) + Phosphate; catalyst: Protein tyrosine phosphatase, mitochondrial 1 (PTPMT1)
8. PG(18:0/18:1(11Z)) + CDP-DG(22:5(4Z,7Z,10Z,13Z,16Z)/18:1(11Z)) => Cytidine monophosphate + CL(18:0/18:1(11Z)/22:5(4Z,7Z,10Z,13Z,16Z)/18:1(11Z)); catalyst: CRLS1 protein (CRLS1)

Linked pathways
Glycolysis via Dihydroxyacetone phosphate

Proteins
Glycerol-3-phosphate dehydrogenase [NAD(+)], cytoplasmic (GPD1, Q5EA88); Phosphatidate cytidylyltransferase 2 (CDS2, A0JNC1); Dihydroxyacetone phosphate acyltransferase (GNPAT, A4IF87); CDP-diacylglycerol--glycerol-3-phosphate 3-phosphatidyltransferase, mitochondrial (PGS1, Q2KJ28); CRLS1 protein (CRLS1, A5PJS7); Protein tyrosine phosphatase, mitochondrial 1 (PTPMT1, Q2NKZ7); 1-acyl-sn-glycerol-3-phosphate acyltransferase delta (AGPAT4, Q5E9R2)

Metabolites
CDP-DG(18:0/18:1(11Z)); CDP-DG(22:5(4Z,7Z,10Z,13Z,16Z)/18:1(11Z)); CL(18:0/18:1(11Z)/22:5(4Z,7Z,10Z,13Z,16Z)/18:1(11Z)); Coenzyme A; Cytidine monophosphate; Cytidine triphosphate; Dihydroxyacetone phosphate; Glycerol 3-phosphate; Hydrogen Ion; LPA(18:0/0:0); NAD; NADH; PA(18:0/18:1(11Z)); PG(18:0/18:1(11Z)); PGP(18:0/18:1(11Z)); Phosphate; Pyrophosphate; Stearoyl-CoA; Water; cis-Vaccenoyl-CoA

Description
Cardiolipin (CL) is an important component of the inner mitochondrial membrane where it constitutes about 20% of the total lipid composition. It is essential for the optimal function of numerous enzymes that are involved in mitochondrial energy metabolism. (Wikipedia) Cardiolipin biosynthesis occurs mainly in the mitochondria, but there also exists an alternative synthesis route for CDP-diacylglycerol that takes place in the endoplasmic reticulum. This second route may supplement this pathway. All membrane-localized enzymes are coloured dark green in the image. First, dihydroxyacetone phosphate (or glycerone phosphate) from glycolysis is used by the cytosolic enzyme glycerol-3-phosphate dehydrogenase [NAD(+)] to synthesize sn-glycerol 3-phosphate. Second, the mitochondrial outer membrane enzyme glycerol-3-phosphate acyltransferase esterifies an acyl-group to the sn-1 position of sn-glycerol 3-phosphate to form 1-acyl-sn-glycerol 3-phosphate (lysophosphatidic acid or LPA). Third, the enzyme 1-acyl-sn-glycerol-3-phosphate acyltransferase converts LPA into phosphatidic acid (PA or 1,2-diacyl-sn-glycerol 3-phosphate) by esterifying an acyl-group to the sn-2 position of the glycerol backbone. PA is then transferred to the inner mitochondrial membrane to continue cardiolipin synthesis. Fourth, magnesium-dependent phosphatidate cytidylyltransferase catalyzes the conversion of PA into CDP-diacylglycerol. Fifth, CDP-diacylglycerol--glycerol-3-phosphate 3-phosphatidyltransferase synthesizes phosphatidylglycerophosphate (PGP). Sixth, phosphatidylglycerophosphatase and protein-tyrosine phosphatase dephosphorylates PGP to form phosphatidylglycerol (PG). Last, cardiolipin synthase catalyzes the synthesis of cardiolipin by transferring a phosphatidyl group from a second CDP-diacylglycerol to PG. It requires a divalent metal cation cofactor.

References
PMID 22409430, PMID 16305752, PMID 19393038